One subsystem of SRR9274796.asm1 (Gibbons-Lab/2021_microbiome_course_data), a genome-scale metabolic model of an organism or community that the file does not name: 16 reactions and 20 genes.
The model file names no subsystems; reactions are grouped by the subsystem or pathway that their identifiers have in BiGG, VMH, KEGG or MetaCyc, so a group may be only a fragment of its pathway.

- L-Aspartate + ATP <=> 4-Phospho-L-aspartate + ADP in the cytosol. Aspartate kinase (EC 2.7.2.4), encoded by k141_59_28 or k141_75_24.
- L-Aspartate 4-semialdehyde + NADP+ + Phosphate <=> 4-Phospho-L-aspartate + H+ + NADPH in the cytosol. Aspartate-semialdehyde dehydrogenase (EC 1.2.1.11), encoded by k141_75_22.
- L-Allo-threonine + NADP+ <=> L-2-Amino-3-oxobutanoate + H+ + NADPH in the cytosol. L-allo-threonine dehydrogenase (EC 1.1.1.381), no gene assigned.
- L-Homoserine + NADP+ <=> L-Aspartate 4-semialdehyde + H+ + NADPH in the cytosol. Homoserine dehydrogenase (NADPH) (EC 1.1.1.3), encoded by k141_75_24 or k141_8_19.
- L-Aspartate 4-semialdehyde + Pyruvate => 2,3-Dihydrodipicolinate + 2 H2O + H+ in the cytosol. Dihydrodipicolinate synthase, encoded by k141_13_49 or k141_63_9.
- 2,3-Dihydrodipicolinate + H+ + NADPH => NADP+ + 2,3,4,5-Tetrahydrodipicolinate in the cytosol. Dihydrodipicolinate reductase (NADPH) (EC 1.3.1.26), encoded by k141_63_10.
- H2O + Succinyl-CoA + 2,3,4,5-Tetrahydrodipicolinate => CoA + N-Succinyl-2-L-amino-6-oxoheptanedioate in the cytosol. Tetrahydrodipicolinate succinylase (EC 2.3.1.117), encoded by k141_22_29.
- 2-Oxoglutarate + N-Succinyl-LL-2,6-diaminoheptanedioate <=> L-Glutamate + N-Succinyl-2-L-amino-6-oxoheptanedioate in the cytosol. Succinyldiaminopimelate transaminase (EC 2.6.1.17), encoded by k141_12_5 or k141_39_30 or k141_45_28 or k141_54_86.
- ATP + L-Homoserine => ADP + H+ + O-Phospho-L-homoserine in the cytosol. Homoserine kinase (EC 2.7.1.39), encoded by k141_8_18.
- H2O + O-Phospho-L-homoserine => Phosphate + L-Threonine in the cytosol. Threonine synthase (EC 4.2.3.1), encoded by k141_54_59.
- L-Threonine => Acetaldehyde + Glycine in the cytosol. Threonine aldolase (EC 4.1.2.48, 4.1.2.5), encoded by k141_54_123 or k141_54_58.
- H2O + N-Succinyl-LL-2,6-diaminoheptanedioate => LL-2,6-Diaminoheptanedioate + Succinate in the cytosol. Succinyl-diaminopimelate desuccinylase (EC 3.5.1.18), encoded by k141_8_11.
- LL-2,6-Diaminoheptanedioate <=> Meso-2,6-Diaminoheptanedioate in the cytosol. Diaminopimelate epimerase (EC 5.1.1.7), encoded by k141_17_43.
- Meso-2,6-Diaminoheptanedioate + H+ => CO2 + L-Lysine in the cytosol. Diaminopimelate decarboxylase (EC 4.1.1.20), encoded by k141_8_20.
- H+ + L-Lysine => 1,5-Diaminopentane + CO2 in the cytosol. Lysine decarboxylase (EC 4.1.1.18), encoded by k141_11_24.
- L-Allo-threonine => Acetaldehyde + Glycine in the cytosol. L-allo-Threonine Aldolase, encoded by k141_54_58.

Subsystem: Threonine and Lysine Metabolism